Gluconobacter_oxydans_621H_SEED_model (yw595/SEED): Chitin and N-acetylglucosamine utilization
Organism: Gluconobacter oxydans 621H
3 reactions and 3 genes.

- H2O + Chitobiose <=> 2 N-Acetyl-D-glucosamine in the cytosol. Hexosaminidase (EC 3.2.1.52), encoded by peg.559.
- ATP + N-Acetyl-D-glucosamine <=> ADP + N-Acetyl-D-glucosamine 6-phosphate in the cytosol. ATP:N-acetyl-D-glucosamine 6-phosphotransferase (EC 2.7.1.59), encoded by peg.1419.
- H2O + N-Acetyl-D-glucosamine 6-phosphate <=> Acetate + D-Glucosamine phosphate in the cytosol. N-Acetyl-D-glucosamine-6-phosphate amidohydrolase (EC 3.5.1.25), encoded by peg.1417.

Genes: peg.559, peg.1417, peg.1419